1262809.0 (lanl/friendlyNets): One carbon pool by folate
Organism: Clostridium sp. CAG:451
3 reactions and 1 gene.
The model file names no subsystems; reactions are grouped by the subsystem or pathway that their identifiers have in BiGG, VMH, KEGG or MetaCyc, so a group may be only a fragment of its pathway.

- Folate + NADPH + H+ → Dihydrofolate + NADP in the cytosol. Dihydrofolate:NADP+ oxidoreductase (EC 1.5.1.3), no gene assigned.
- NADPH + H+ + Dihydrofolate → NADP + Tetrahydrofolate in the cytosol. 5,6,7,8-Tetrahydrofolate:NADP+ oxidoreductase (EC 1.5.1.3), no gene assigned.
- Tetrahydrofolate + ATP + Formate → 10-Formyltetrahydrofolate + ADP + Phosphate in the cytosol. Formate:tetrahydrofolate ligase (ADP-forming) (EC 6.3.4.3), encoded by CDE73482.1.